Reduced_model_CF_ZeLa_P8_Bio147 (LewisLabUCSD/iCHO3K): O-GLYCAN SYNTHESIS
Organism: an organism or community that the file does not name
9 reactions and 28 genes.

1. Core 2 acetylglucosaminyltransferase, Golgi apparatus, EC 2.4.1.102
   udp-n-acetyl-d-glucosamine + t antigen (core 1) => proton + udp c9h11n2o12p2 + core2 g  (Golgi apparatus)
   Genes: Gcnt1 or Gcnt3 or Gcnt4

2. Core 3 beta-GlcNAc-transferase, Golgi apparatus, EC 2.4.1.147
   udp-n-acetyl-d-glucosamine + tn antigen g => proton + udp c9h11n2o12p2 + core3 g  (Golgi apparatus)
   Genes: B3gnt6

3. Core 4 beta6-GalNAc-transferase, Golgi apparatus, EC 2.4.1.148
   udp-n-acetyl-d-glucosamine + core3 g => proton + udp c9h11n2o12p2 + core4 g  (Golgi apparatus)
   Genes: Gcnt3

4. Core 6 beta-GlcNAc-transferase A, Golgi apparatus
   udp-n-acetyl-d-glucosamine + tn antigen g => proton + udp c9h11n2o12p2 + core6 g  (Golgi apparatus)
   Genes: Gcnt1

5. N-acetylgalactosamine 4-beta-galactosyltransferase, Golgi apparatus
   udpgalactose + core6 g => proton + udp c9h11n2o12p2 + f1alpha  (Golgi apparatus)
   Genes: B4galt5

6. GalNAc transferase, Golgi apparatus
   udp-n-acetyl-d-galactosamine + protein-linked serine or threonine residue (o-glycosylation site) => proton + udp c9h11n2o12p2 + tn antigen g  (Golgi apparatus)
   Genes: Galnt6 or Galnt1 or Galnt2 or Galnt13 or Galnt8 or Galnt7 or Galnt15 or Galnt3 or Galnt9 or Galnt10 or Galnt5 or Galnt11 or Galnt12 or LOC100765247 or Galnt14 or Galnt18 or Galnt16 or Galnt17 or Galntl6

7. N-acetylgalactosamine 3-beta-galactosyltransferase, Golgi apparatus, EC 2.4.1.122
   udpgalactose + tn antigen g => proton + udp c9h11n2o12p2 + t antigen (core 1)  (Golgi apparatus)
   Genes: C1galt1

8. GlcNAc transferase, Golgi apparatus
   udp-n-acetyl-d-glucosamine + protein-linked serine or threonine residue (o-glycosylation site) => proton + udp c9h11n2o12p2 + bigg id not found in bigg  (Golgi apparatus)
   Genes: Eogt or Ogt

9. O-GlcNAcase
   h2o + bigg id not found in bigg => protein-linked serine or threonine residue (o-glycosylation site) + n-acetyl-d-glucosamine  (Golgi apparatus)
   Genes: Oga